# Biosynthesis of secondary metabolites - Halomonas sp. SH5A2 (part 1 of 3)
KEGG pathway hash01110
Organism: Halomonas sp. SH5A2 (Prokaryotes > Bacteria > other Gammaproteobacteria > Halomonas)
The steps and any description are KEGG's general ones. This genome's genes are matched to them by orthology.
Class: Pathway map

Valine/isoleucine biosynthesis, pyruvate => valine / 2-oxobutanoate => isoleucine (module M00019, complete in this genome):
Step 1: Pyruvate <=> (S)-2-Acetolactate. (S)-2-Acetolactate + CO2 <=> 2 Pyruvate (R00226, EC 2.2.1.6). Catalysed by acetolactate synthase I/II/III large subunit: HXW73_04260, HXW73_14895, HXW73_15340; acetolactate synthase I/III small subunit: ilvN (HXW73_14890).
Step 2: (S)-2-Acetolactate <=> 3-Hydroxy-3-methyl-2-oxobutanoic acid (R05071, EC 1.1.1.86). Catalysed by ketol-acid reductoisomerase: ilvC (HXW73_14880).
Step 3: 3-Hydroxy-3-methyl-2-oxobutanoic acid <=> (R)-2,3-Dihydroxy-3-methylbutanoate. (R)-2,3-Dihydroxy-3-methylbutanoate + NADP+ <=> 3-Hydroxy-3-methyl-2-oxobutanoic acid + NADPH + H+ (R04440, EC 1.1.1.86). Catalysed by ketol-acid reductoisomerase: ilvC.
  Alternative to steps 2-3: (S)-2-Acetolactate => (R)-2,3-Dihydroxy-3-methylbutanoate. (R)-2,3-Dihydroxy-3-methylbutanoate + NADP+ <=> (S)-2-Acetolactate + NADPH + H+ (R04439, EC 1.1.1.86). Catalysed by ketol-acid reductoisomerase: ilvC.
Step 4: (R)-2,3-Dihydroxy-3-methylbutanoate <=> 3-Methyl-2-oxobutanoic acid. (R)-2,3-Dihydroxy-3-methylbutanoate <=> 3-Methyl-2-oxobutanoic acid + H2O (R04441, EC 4.2.1.9). Catalysed by dihydroxy-acid dehydratase: ilvD (HXW73_04660).
Step 5: 3-Methyl-2-oxobutanoic acid <=> L-Valine. L-Valine + 2-Oxoglutarate <=> 3-Methyl-2-oxobutanoic acid + L-Glutamate (R01214, EC 2.6.1.42). Catalysed by branched-chain amino acid aminotransferase: HXW73_02740, HXW73_03255.
Step 6: New starting compound: 2-Oxobutanoate <=> (S)-2-Aceto-2-hydroxybutanoate. Pyruvate + 2-Oxobutanoate <=> (S)-2-Aceto-2-hydroxybutanoate + CO2 (R08648, EC 2.2.1.6). Catalysed by acetolactate synthase I/II/III large subunit: HXW73_04260, HXW73_14895, HXW73_15340; acetolactate synthase I/III small subunit: ilvN.
Step 7: (S)-2-Aceto-2-hydroxybutanoate <=> (R)-3-Hydroxy-3-methyl-2-oxopentanoate (R05069, EC 1.1.1.86). Catalysed by ketol-acid reductoisomerase: ilvC.
Step 8: (R)-3-Hydroxy-3-methyl-2-oxopentanoate <=> (R)-2,3-Dihydroxy-3-methylpentanoate. (R)-2,3-Dihydroxy-3-methylpentanoate + NADP+ <=> (R)-3-Hydroxy-3-methyl-2-oxopentanoate + NADPH + H+ (R05068, EC 1.1.1.86). Catalysed by ketol-acid reductoisomerase: ilvC.
Step 9: (R)-2,3-Dihydroxy-3-methylpentanoate <=> (S)-3-Methyl-2-oxopentanoic acid. (R)-2,3-Dihydroxy-3-methylpentanoate <=> (S)-3-Methyl-2-oxopentanoic acid + H2O (R05070, EC 4.2.1.9). Catalysed by dihydroxy-acid dehydratase: ilvD.
Step 10: (S)-3-Methyl-2-oxopentanoic acid <=> L-Isoleucine. L-Isoleucine + 2-Oxoglutarate <=> (S)-3-Methyl-2-oxopentanoic acid + L-Glutamate (R02199, EC 2.6.1.42). Catalysed by branched-chain amino acid aminotransferase: HXW73_02740, HXW73_03255.

Heme biosynthesis, plants and bacteria, glutamate => heme (module M00121, complete in this genome):
Step 1: L-Glutamate <=> L-Glutamyl-tRNA(Glu). tRNA(Glu) + L-Glutamate + ATP <=> L-Glutamyl-tRNA(Glu) + Diphosphate + AMP (R05578, EC 6.1.1.17). Catalysed by glutamyl-tRNA synthetase: HXW73_11985.
Step 2: L-Glutamyl-tRNA(Glu) <=> (S)-4-Amino-5-oxopentanoate. L-Glutamyl-tRNA(Glu) + NADPH + H+ <=> (S)-4-Amino-5-oxopentanoate + tRNA(Glu) + NADP+ (R04109, EC 1.2.1.70). Catalysed by glutamyl-tRNA reductase: HXW73_11615.
Step 3: (S)-4-Amino-5-oxopentanoate <=> 5-Aminolevulinate. 5-Aminolevulinate <=> (S)-4-Amino-5-oxopentanoate (R02272, EC 5.4.3.8). Catalysed by glutamate-1-semialdehyde 2,1-aminomutase: hemL (HXW73_17690).
Step 4: 5-Aminolevulinate <=> Porphobilinogen. 2 5-Aminolevulinate <=> Porphobilinogen + 2 H2O (R00036, EC 4.2.1.24). Catalysed by porphobilinogen synthase: hemB (HXW73_14515).
Step 5: Porphobilinogen <=> Hydroxymethylbilane. 4 Porphobilinogen + H2O <=> Hydroxymethylbilane + 4 Ammonia (R00084, EC 2.5.1.61). Catalysed by hydroxymethylbilane synthase: hemC (HXW73_17130).
Step 6: Hydroxymethylbilane <=> Uroporphyrinogen III. Hydroxymethylbilane <=> Uroporphyrinogen III + H2O (R03165, EC 4.2.1.75). Catalysed by uroporphyrinogen-III synthase: HXW73_17135.
Step 7: Uroporphyrinogen III <=> Coproporphyrinogen III. Uroporphyrinogen III <=> Coproporphyrinogen III + 4 CO2 (R03197, EC 4.1.1.37). Catalysed by uroporphyrinogen decarboxylase: hemE (HXW73_16660).
Step 8: Coproporphyrinogen III <=> Protoporphyrinogen IX. Coproporphyrinogen III + Oxygen <=> Protoporphyrinogen IX + 2 CO2 + 2 H2O (R03220, EC 1.3.3.3). Catalysed by coproporphyrinogen III oxidase: hemF (HXW73_03005). Alternatively: Coproporphyrinogen III + 2 S-Adenosyl-L-methionine <=> Protoporphyrinogen IX + 2 CO2 + 2 L-Methionine + 2 5'-Deoxyadenosine (R06895, EC 1.3.98.3). Catalysed by oxygen-independent coproporphyrinogen III oxidase: hemN (HXW73_14230).
Step 9: Protoporphyrinogen IX => Protoporphyrin. Protoporphyrinogen IX + 3 Acceptor <=> Protoporphyrin + 3 Reduced acceptor (R12605, EC 1.3.99.-). Catalysed by protoporphyrinogen IX oxidase: HXW73_07400, hemJ (HXW73_17680).
Step 10: Protoporphyrin <=> Heme. Protoporphyrin + Fe2+ <=> Heme + 2 H+ (R00310, EC 4.98.1.1). Catalysed by protoporphyrin/coproporphyrin ferrochelatase: HXW73_04925.

Riboflavin biosynthesis, plants and bacteria, GTP => riboflavin/FMN/FAD (module M00125, complete in this genome):
Step 1: GTP <=> 2,5-Diamino-6-(5-phospho-D-ribosylamino)pyrimidin-4(3H)-one. GTP + 4 H2O <=> Formate + 2,5-Diamino-6-(5-phospho-D-ribosylamino)pyrimidin-4(3H)-one + 2 Orthophosphate (R00425, EC 3.5.4.25). Catalysed by GTP cyclohydrolase II: ribA (HXW73_12335), ribA (HXW73_16655); 3,4-dihydroxy 2-butanone 4-phosphate synthase / GTP cyclohydrolase II: ribB (HXW73_05640).
Step 2: 2,5-Diamino-6-(5-phospho-D-ribosylamino)pyrimidin-4(3H)-one <=> 5-Amino-6-(5'-phosphoribosylamino)uracil. 2,5-Diamino-6-(5-phospho-D-ribosylamino)pyrimidin-4(3H)-one + H2O <=> 5-Amino-6-(5'-phosphoribosylamino)uracil + Ammonia (R03459, EC 3.5.4.26). Catalysed by diaminohydroxyphosphoribosylaminopyrimidine deaminase / 5-amino-6-(5-phosphoribosylamino)uracil reductase: ribD (HXW73_05635).
Step 3: 5-Amino-6-(5'-phosphoribosylamino)uracil <=> 5-Amino-6-(5'-phospho-D-ribitylamino)uracil. 5-Amino-6-(5'-phospho-D-ribitylamino)uracil + NADP+ <=> 5-Amino-6-(5'-phosphoribosylamino)uracil + NADPH + H+ (R03458, EC 1.1.1.193). Catalysed by diaminohydroxyphosphoribosylaminopyrimidine deaminase / 5-amino-6-(5-phosphoribosylamino)uracil reductase: ribD.
Step 4: 5-Amino-6-(5'-phospho-D-ribitylamino)uracil <=> 5-Amino-6-(1-D-ribitylamino)uracil. 5-Amino-6-(5'-phospho-D-ribitylamino)uracil + H2O <=> 5-Amino-6-(1-D-ribitylamino)uracil + Orthophosphate (R07280, EC 3.1.3.104). Catalysed by FMN hydrolase / 5-amino-6-(5-phospho-D-ribitylamino)uracil phosphatase: HXW73_17090.
Step 5: New starting compound: D-Ribulose 5-phosphate <=> L-3,4-Dihydroxybutan-2-one 4-phosphate. D-Ribulose 5-phosphate <=> L-3,4-Dihydroxybutan-2-one 4-phosphate + Formate (R07281, EC 4.1.99.12). Catalysed by 3,4-dihydroxy 2-butanone 4-phosphate synthase / GTP cyclohydrolase II: ribB.
Step 6: 5-Amino-6-(1-D-ribitylamino)uracil + L-3,4-Dihydroxybutan-2-one 4-phosphate <=> 6,7-Dimethyl-8-(D-ribityl)lumazine. 5-Amino-6-(1-D-ribitylamino)uracil + L-3,4-Dihydroxybutan-2-one 4-phosphate <=> 6,7-Dimethyl-8-(D-ribityl)lumazine + 2 H2O + Orthophosphate (R04457, EC 2.5.1.78). Catalysed by 6,7-dimethyl-8-ribityllumazine synthase: ribE (HXW73_05645).
Step 7: 6,7-Dimethyl-8-(D-ribityl)lumazine <=> Riboflavin. 2 6,7-Dimethyl-8-(D-ribityl)lumazine <=> Riboflavin + 5-Amino-6-(1-D-ribitylamino)uracil (R00066, EC 2.5.1.9). Catalysed by riboflavin synthase: HXW73_09715.
Step 8: Riboflavin <=> FMN. ATP + Riboflavin <=> ADP + FMN (R00549, EC 2.7.1.26). Catalysed by riboflavin kinase / FMN adenylyltransferase: ribF (HXW73_15080).
Step 9: FMN <=> FAD. ATP + FMN <=> Diphosphate + FAD (R00161, EC 2.7.7.2). Catalysed by riboflavin kinase / FMN adenylyltransferase: ribF.

Histidine biosynthesis, PRPP => histidine (module M00026, complete in this genome):
Step 1: 5-Phospho-alpha-D-ribose 1-diphosphate <=> 1-(5-Phospho-D-ribosyl)-ATP. 1-(5-Phospho-D-ribosyl)-ATP + Diphosphate <=> ATP + 5-Phospho-alpha-D-ribose 1-diphosphate (R01071, EC 2.4.2.17). Catalysed by ATP phosphoribosyltransferase: HXW73_06625; ATP phosphoribosyltransferase regulatory subunit: HXW73_06410.
Step 2: 1-(5-Phospho-D-ribosyl)-ATP <=> Phosphoribosyl-AMP. 1-(5-Phospho-D-ribosyl)-ATP + H2O <=> Phosphoribosyl-AMP + Diphosphate (R04035, EC 3.6.1.31). Catalysed by phosphoribosyl-ATP pyrophosphohydrolase: HXW73_14490.
Step 3: Phosphoribosyl-AMP <=> 5-(5-Phospho-D-ribosylaminoformimino)-1-(5-phosphoribosyl)-imidazole-4-carboxamide. Phosphoribosyl-AMP + H2O <=> 5-(5-Phospho-D-ribosylaminoformimino)-1-(5-phosphoribosyl)-imidazole-4-carboxamide (R04037, EC 3.5.4.19). Catalysed by phosphoribosyl-AMP cyclohydrolase: hisI (HXW73_08815).
Step 4: 5-(5-Phospho-D-ribosylaminoformimino)-1-(5-phosphoribosyl)-imidazole-4-carboxamide <=> N-(5'-Phospho-D-1'-ribulosylformimino)-5-amino-1-(5''-phospho-D-ribosyl)-4-imidazolecarboxamide (R04640, EC 5.3.1.16). Catalysed by phosphoribosylformimino-5-aminoimidazole carboxamide ribotide isomerase: hisA (HXW73_01855).
Step 5: N-(5'-Phospho-D-1'-ribulosylformimino)-5-amino-1-(5''-phospho-D-ribosyl)-4-imidazolecarboxamide <=> D-erythro-1-(Imidazol-4-yl)glycerol 3-phosphate. N-(5'-Phospho-D-1'-ribulosylformimino)-5-amino-1-(5''-phospho-D-ribosyl)-4-imidazolecarboxamide + L-Glutamine <=> D-erythro-1-(Imidazol-4-yl)glycerol 3-phosphate + 1-(5'-Phosphoribosyl)-5-amino-4-imidazolecarboxamide + L-Glutamate (R04558, EC 4.3.2.10). Catalysed by imidazole glycerol-phosphate synthase subunit HisF: hisF (HXW73_01850); imidazole glycerol-phosphate synthase subunit HisH: hisH (HXW73_01860).
Step 6: D-erythro-1-(Imidazol-4-yl)glycerol 3-phosphate <=> 3-(Imidazol-4-yl)-2-oxopropyl phosphate. D-erythro-1-(Imidazol-4-yl)glycerol 3-phosphate <=> 3-(Imidazol-4-yl)-2-oxopropyl phosphate + H2O (R03457, EC 4.2.1.19). Catalysed by imidazoleglycerol-phosphate dehydratase: hisB (HXW73_01865).
Step 7: 3-(Imidazol-4-yl)-2-oxopropyl phosphate <=> L-Histidinol phosphate. L-Histidinol phosphate + 2-Oxoglutarate <=> 3-(Imidazol-4-yl)-2-oxopropyl phosphate + L-Glutamate (R03243, EC 2.6.1.9). Catalysed by histidinol-phosphate aminotransferase: HXW73_01815, HXW73_03260.
Step 8: L-Histidinol phosphate <=> L-Histidinol. Reaction R03013. No gene is listed for this step.
Step 9: L-Histidinol <=> L-Histidinal. L-Histidinol + NAD+ <=> L-Histidinal + NADH + H+ (R03012, EC 1.1.1.23). Catalysed by histidinol dehydrogenase: hisD (HXW73_06630).
Step 10: L-Histidinal <=> L-Histidine. L-Histidinal + H2O + NAD+ <=> L-Histidine + NADH + H+ (R01163, EC 1.1.1.23). Catalysed by histidinol dehydrogenase: hisD.

Ubiquinone biosynthesis, prokaryotes, chorismate (+ polyprenyl-PP) => ubiquinol (module M00117, complete in this genome):
Step 1: Chorismate <=> 4-Hydroxybenzoate. 4-Hydroxybenzoate + Pyruvate <=> Chorismate (R01302, EC 4.1.3.40). Catalysed by chorismate lyase: HXW73_17355.
Step 2: 4-Hydroxybenzoate + all-trans-Polyprenyl diphosphate <=> 4-Hydroxy-3-polyprenylbenzoate. all-trans-Polyprenyl diphosphate + 4-Hydroxybenzoate <=> 4-Hydroxy-3-polyprenylbenzoate + Diphosphate (R05000, EC 2.5.1.39). Catalysed by 4-hydroxybenzoate polyprenyltransferase: ubiA (HXW73_17350).
Step 3: 4-Hydroxy-3-polyprenylbenzoate <=> 2-Polyprenylphenol. 2-Polyprenylphenol + CO2 <=> 4-Hydroxy-3-polyprenylbenzoate (R04985, EC 4.1.1.98). Catalysed by 4-hydroxy-3-polyprenylbenzoate decarboxylase: ubiD (HXW73_02565); flavin prenyltransferase: HXW73_10225.
Step 4: 2-Polyprenylphenol <=> 2-Polyprenyl-6-hydroxyphenol. 2-Polyprenylphenol + NADPH + H+ + Oxygen <=> 2-Polyprenyl-6-hydroxyphenol + NADP+ + H2O (R08768, EC 1.14.13.240). Catalysed by 2-polyprenylphenol 6-hydroxylase: HXW73_00200.
Step 5: 2-Polyprenyl-6-hydroxyphenol <=> 2-Polyprenyl-6-methoxyphenol. 2-Polyprenyl-6-hydroxyphenol + S-Adenosyl-L-methionine <=> 2-Polyprenyl-6-methoxyphenol + S-Adenosyl-L-homocysteine (R08769, EC 2.1.1.222). Catalysed by 2-polyprenyl-6-hydroxyphenyl methylase / 3-demethylubiquinone-9 3-methyltransferase: ubiG (HXW73_08730).
Step 6: 2-Polyprenyl-6-methoxyphenol <=> 2-Methoxy-6-all-trans-polyprenyl-1,4-benzoquinol. 2-Polyprenyl-6-methoxyphenol + Oxygen <=> 2-Methoxy-6-all-trans-polyprenyl-1,4-benzoquinol + H2O (R12658, EC 1.14.13.-). Catalysed by 2-octaprenyl-6-methoxyphenol hydroxylase: ubiH (HXW73_00195).
Step 7: 2-Methoxy-6-all-trans-polyprenyl-1,4-benzoquinol <=> 5-Methoxy-2-methyl-3-(all-trans-polyprenyl)benzene-1,4-diol. S-Adenosyl-L-methionine + 2-Methoxy-6-all-trans-polyprenyl-1,4-benzoquinol <=> S-Adenosyl-L-homocysteine + 5-Methoxy-2-methyl-3-(all-trans-polyprenyl)benzene-1,4-diol (R09737, EC 2.1.1.201). Catalysed by demethylmenaquinone methyltransferase / 2-methoxy-6-polyprenyl-1,4-benzoquinol methylase: ubiE (HXW73_14475).
Step 8: 5-Methoxy-2-methyl-3-(all-trans-polyprenyl)benzene-1,4-diol <=> 3-Demethylubiquinol. 5-Methoxy-2-methyl-3-(all-trans-polyprenyl)benzene-1,4-diol + Reduced acceptor + Oxygen <=> 3-Demethylubiquinol + Acceptor + H2O (R12067, EC 1.14.99.60). Catalysed by 3-demethoxyubiquinol 3-hydroxylase: HXW73_03435; 3-demethoxyubiquinol 3-hydroxylase: coq7 (HXW73_04985).
Step 9: 3-Demethylubiquinol <=> Ubiquinol. S-Adenosyl-L-methionine + 3-Demethylubiquinol <=> S-Adenosyl-L-homocysteine + Ubiquinol (R12657, EC 2.1.1.64). Catalysed by 2-polyprenyl-6-hydroxyphenyl methylase / 3-demethylubiquinone-9 3-methyltransferase: ubiG.

Siroheme biosynthesis, glutamyl-tRNA => siroheme (module M00846, complete in this genome):
Step 1: L-Glutamyl-tRNA(Glu) <=> (S)-4-Amino-5-oxopentanoate. Reaction R04109 (HXW73_11615), as in step 2 of module M00121.
Step 2: (S)-4-Amino-5-oxopentanoate <=> 5-Aminolevulinate. Reaction R02272 (hemL), as in step 3 of module M00121.
Step 3: 5-Aminolevulinate <=> Porphobilinogen. Reaction R00036 (hemB), as in step 4 of module M00121.
Step 4: Porphobilinogen <=> Hydroxymethylbilane. Reaction R00084 (hemC), as in step 5 of module M00121.
Step 5: Hydroxymethylbilane <=> Uroporphyrinogen III. Reaction R03165 (HXW73_17135), as in step 6 of module M00121.
Step 6: Uroporphyrinogen III <=> Precorrin 2. 2 S-Adenosyl-L-methionine + Uroporphyrinogen III <=> 2 S-Adenosyl-L-homocysteine + Precorrin 2 (R03194, EC 2.1.1.107). Catalysed by uroporphyrin-III C-methyltransferase / precorrin-2 dehydrogenase / sirohydrochlorin ferrochelatase: cobA (HXW73_09800), cobA (HXW73_12780); uroporphyrin-III C-methyltransferase: HXW73_17140.
Step 7: Precorrin 2 <=> Sirohydrochlorin. Precorrin 2 + NAD+ <=> Sirohydrochlorin + NADH + H+ (R03947, EC 1.3.1.76). Catalysed by uroporphyrin-III C-methyltransferase / precorrin-2 dehydrogenase / sirohydrochlorin ferrochelatase: cobA.
Step 8: Sirohydrochlorin <=> Siroheme. Siroheme + 2 H+ <=> Fe2+ + Sirohydrochlorin (R02864, EC 4.99.1.4). Catalysed by uroporphyrin-III C-methyltransferase / precorrin-2 dehydrogenase / sirohydrochlorin ferrochelatase: cobA.

Shikimate pathway, phosphoenolpyruvate + erythrose-4P => chorismate (module M00022, complete in this genome):
Step 1: Phosphoenolpyruvate + D-Erythrose 4-phosphate <=> 2-Dehydro-3-deoxy-D-arabino-heptonate 7-phosphate. Phosphoenolpyruvate + D-Erythrose 4-phosphate + H2O <=> 2-Dehydro-3-deoxy-D-arabino-heptonate 7-phosphate + Orthophosphate (R01826, EC 2.5.1.54). Catalysed by 3-deoxy-7-phosphoheptulonate synthase: HXW73_02580, HXW73_07070.
Step 2: 2-Dehydro-3-deoxy-D-arabino-heptonate 7-phosphate <=> 3-Dehydroquinate. 2-Dehydro-3-deoxy-D-arabino-heptonate 7-phosphate <=> 3-Dehydroquinate + Orthophosphate (R03083, EC 4.2.3.4). Catalysed by 3-dehydroquinate synthase: aroB (HXW73_03560).
Step 3: 3-Dehydroquinate <=> 3-Dehydroshikimate. 3-Dehydroquinate <=> 3-Dehydroshikimate + H2O (R03084, EC 4.2.1.10). Catalysed by 3-dehydroquinate dehydratase II: aroQ (HXW73_17260).
Step 4: 3-Dehydroshikimate <=> Shikimate. Shikimate + NADP+ <=> 3-Dehydroshikimate + NADPH + H+ (R02413, EC 1.1.1.25). Catalysed by shikimate dehydrogenase: aroE (HXW73_03010).
Step 5: Shikimate <=> Shikimate 3-phosphate. ATP + Shikimate <=> ADP + Shikimate 3-phosphate (R02412, EC 2.7.1.71). Catalysed by shikimate kinase: aroK (HXW73_03555).
Step 6: Shikimate 3-phosphate <=> 5-O-(1-Carboxyvinyl)-3-phosphoshikimate. Phosphoenolpyruvate + Shikimate 3-phosphate <=> Orthophosphate + 5-O-(1-Carboxyvinyl)-3-phosphoshikimate (R03460, EC 2.5.1.19). Catalysed by cyclohexadieny/prephenate dehydrogenase / 3-phosphoshikimate 1-carboxyvinyltransferase: HXW73_08180.
Step 7: 5-O-(1-Carboxyvinyl)-3-phosphoshikimate <=> Chorismate. 5-O-(1-Carboxyvinyl)-3-phosphoshikimate <=> Chorismate + Orthophosphate (R01714, EC 4.2.3.5). Catalysed by chorismate synthase: aroC (HXW73_11755).

Tryptophan biosynthesis, chorismate => tryptophan (module M00023, complete in this genome):
Step 1: Chorismate <=> Anthranilate. Chorismate + Ammonia <=> Anthranilate + Pyruvate + H2O (R00985, EC 4.1.3.27). Catalysed by anthranilate synthase component I: HXW73_07180; anthranilate synthase component II: HXW73_07175, HXW73_11425. Alternatively: Chorismate + L-Glutamine <=> Anthranilate + Pyruvate + L-Glutamate (R00986, EC 4.1.3.27). Catalysed by anthranilate synthase component I: HXW73_07180; anthranilate synthase component II: HXW73_07175, HXW73_11425.
Step 2: Anthranilate <=> N-(5-Phospho-D-ribosyl)anthranilate. N-(5-Phospho-D-ribosyl)anthranilate + Diphosphate <=> Anthranilate + 5-Phospho-alpha-D-ribose 1-diphosphate (R01073, EC 2.4.2.18). Catalysed by anthranilate phosphoribosyltransferase: trpD (HXW73_11420).
Step 3: N-(5-Phospho-D-ribosyl)anthranilate <=> 1-(2-Carboxyphenylamino)-1-deoxy-D-ribulose 5-phosphate (R03509, EC 5.3.1.24). Catalysed by phosphoribosylanthranilate isomerase: HXW73_09880.
Step 4: 1-(2-Carboxyphenylamino)-1-deoxy-D-ribulose 5-phosphate <=> Indoleglycerol phosphate. 1-(2-Carboxyphenylamino)-1-deoxy-D-ribulose 5-phosphate <=> Indoleglycerol phosphate + CO2 + H2O (R03508, EC 4.1.1.48). Catalysed by indole-3-glycerol phosphate synthase: trpC (HXW73_11415).
Step 5: Indoleglycerol phosphate <=> L-Tryptophan. L-Serine + Indoleglycerol phosphate <=> L-Tryptophan + D-Glyceraldehyde 3-phosphate + H2O (R02722, EC 4.2.1.20). Catalysed by tryptophan synthase alpha chain: HXW73_04515, HXW73_09870; tryptophan synthase beta chain: trpB (HXW73_04510), trpB (HXW73_09875).

Glyoxylate cycle (module M00012, complete in this genome):
Step 1: Acetyl-CoA + Oxaloacetate <=> Citrate. Citrate + CoA <=> Acetyl-CoA + H2O + Oxaloacetate (R00351, EC 2.3.3.1, 2.3.3.5). Catalysed by citrate synthase: gltA (HXW73_11965); 2-methylcitrate synthase: prpC (HXW73_11345).
Step 2: Citrate <=> cis-Aconitate. Citrate <=> cis-Aconitate + H2O (R01325, EC 4.2.1.3). Catalysed by aconitate hydratase: acnA (HXW73_14955), HXW73_16475; aconitate hydratase 2 / 2-methylisocitrate dehydratase: acnB (HXW73_09605).
Step 3: cis-Aconitate <=> Isocitrate. Isocitrate <=> cis-Aconitate + H2O (R01900, EC 4.2.1.3). Catalysed by aconitate hydratase: acnA, HXW73_16475; aconitate hydratase 2 / 2-methylisocitrate dehydratase: acnB.
Step 4: Isocitrate <=> Glyoxylate. Isocitrate <=> Succinate + Glyoxylate (R00479, EC 4.1.3.1). Catalysed by isocitrate/methylisocitrate lyase: HXW73_05455.
Step 5: Acetyl-CoA + Glyoxylate <=> (S)-Malate. (S)-Malate + CoA <=> Acetyl-CoA + H2O + Glyoxylate (R00472, EC 2.3.3.9). Catalysed by malate synthase: HXW73_16835.
Step 6: (S)-Malate <=> Oxaloacetate. (S)-Malate + NAD+ <=> Oxaloacetate + NADH + H+ (R00342, EC 1.1.1.37). Catalysed by malate dehydrogenase: HXW73_05860.

Threonine biosynthesis, aspartate => homoserine => threonine (module M00018, complete in this genome):
Step 1: L-Aspartate <=> 4-Phospho-L-aspartate. ATP + L-Aspartate <=> ADP + 4-Phospho-L-aspartate (R00480, EC 2.7.2.4). Catalysed by aspartate kinase: HXW73_03620.
Step 2: 4-Phospho-L-aspartate <=> L-Aspartate 4-semialdehyde. L-Aspartate 4-semialdehyde + Orthophosphate + NADP+ <=> 4-Phospho-L-aspartate + NADPH + H+ (R02291, EC 1.2.1.11). Catalysed by aspartate-semialdehyde dehydrogenase: asd (HXW73_09895).
Step 3: L-Aspartate 4-semialdehyde <=> L-Homoserine. L-Homoserine + NAD+ <=> L-Aspartate 4-semialdehyde + NADH + H+ (R01773, EC 1.1.1.3). Catalysed by homoserine dehydrogenase: HXW73_02240. Alternatively: L-Homoserine + NADP+ <=> L-Aspartate 4-semialdehyde + NADPH + H+ (R01775, EC 1.1.1.3). Catalysed by homoserine dehydrogenase: HXW73_02240.
Step 4: L-Homoserine <=> O-Phospho-L-homoserine. ATP + L-Homoserine <=> ADP + O-Phospho-L-homoserine (R01771, EC 2.7.1.39). Catalysed by homoserine kinase type II: HXW73_01950.
Step 5: O-Phospho-L-homoserine <=> L-Threonine. O-Phospho-L-homoserine + H2O <=> L-Threonine + Orthophosphate (R01466, EC 4.2.3.1). Catalysed by threonine synthase: HXW73_02245.

Pantothenate biosynthesis, valine/L-aspartate => pantothenate (module M00119, complete in this genome):
Step 1: L-Valine <=> 3-Methyl-2-oxobutanoic acid. Reaction R01214 (HXW73_02740, HXW73_03255), as in step 5 of module M00019.
Step 2: 3-Methyl-2-oxobutanoic acid <=> 2-Dehydropantoate. 5,10-Methylenetetrahydrofolate + 3-Methyl-2-oxobutanoic acid + H2O <=> Tetrahydrofolate + 2-Dehydropantoate (R01226, EC 2.1.2.11). Catalysed by 3-methyl-2-oxobutanoate hydroxymethyltransferase: panB (HXW73_01545).
Step 3: 2-Dehydropantoate <=> (R)-Pantoate. (R)-Pantoate + NADP+ <=> 2-Dehydropantoate + NADPH + H+ (R02472, EC 1.1.1.169). Catalysed by 2-dehydropantoate 2-reductase: HXW73_07340.
Step 4: New starting compound: L-Aspartate <=> beta-Alanine. L-Aspartate <=> beta-Alanine + CO2 (R00489, EC 4.1.1.11). Catalysed by aspartate 1-decarboxylase: HXW73_01535.
Step 5: (R)-Pantoate + beta-Alanine <=> Pantothenate. ATP + (R)-Pantoate + beta-Alanine <=> AMP + Diphosphate + Pantothenate (R02473, EC 6.3.2.1). Catalysed by pantoate--beta-alanine ligase: HXW73_01540.

Leucine biosynthesis, 2-oxoisovalerate => 2-oxoisocaproate (module M00432, complete in this genome):
Step 1: 3-Methyl-2-oxobutanoic acid + Acetyl-CoA <=> alpha-Isopropylmalate. alpha-Isopropylmalate + CoA <=> Acetyl-CoA + 3-Methyl-2-oxobutanoic acid + H2O (R01213, EC 2.3.3.13). Catalysed by 2-isopropylmalate synthase: leuA (HXW73_06270).
Step 2: alpha-Isopropylmalate <=> (2R,3S)-3-Isopropylmalate. alpha-Isopropylmalate <=> 2-Isopropylmaleate + H2O (R03968, EC 4.2.1.33). Catalysed by 3-isopropylmalate/(R)-2-methylmalate dehydratase large subunit: leuC (HXW73_09910); 3-isopropylmalate/(R)-2-methylmalate dehydratase small subunit: leuD (HXW73_09905). Then: (2R,3S)-3-Isopropylmalate <=> 2-Isopropylmaleate + H2O (R04001, EC 4.2.1.33). Catalysed by 3-isopropylmalate/(R)-2-methylmalate dehydratase large subunit: leuC; 3-isopropylmalate/(R)-2-methylmalate dehydratase small subunit: leuD.
Step 3: (2R,3S)-3-Isopropylmalate => 4-Methyl-2-oxopentanoate. (2R,3S)-3-Isopropylmalate + NAD+ <=> (2S)-2-Isopropyl-3-oxosuccinate + NADH + H+ (R04426, EC 1.1.1.85). Catalysed by 3-isopropylmalate dehydrogenase: leuB (HXW73_09900). Then: 4-Methyl-2-oxopentanoate + CO2 <=> (2S)-2-Isopropyl-3-oxosuccinate (R01652). Non-enzymatic.

C5 isoprenoid biosynthesis, non-mevalonate pathway (module M00096, partly present):
Step 1: D-Glyceraldehyde 3-phosphate + Pyruvate <=> 1-Deoxy-D-xylulose 5-phosphate. Pyruvate + D-Glyceraldehyde 3-phosphate <=> 1-Deoxy-D-xylulose 5-phosphate + CO2 (R05636, EC 2.2.1.7). Catalysed by 1-deoxy-D-xylulose-5-phosphate synthase: dxs (HXW73_16635).
Step 2: 1-Deoxy-D-xylulose 5-phosphate <=> 2-C-Methyl-D-erythritol 4-phosphate. 2-C-Methyl-D-erythritol 4-phosphate + NADP+ <=> 1-Deoxy-D-xylulose 5-phosphate + NADPH + H+ (R05688, EC 1.1.1.267). Catalysed by 1-deoxy-D-xylulose-5-phosphate reductoisomerase: HXW73_02495.
Step 3: 2-C-Methyl-D-erythritol 4-phosphate <=> 4-(Cytidine 5'-diphospho)-2-C-methyl-D-erythritol. 2-C-Methyl-D-erythritol 4-phosphate + CTP <=> 4-(Cytidine 5'-diphospho)-2-C-methyl-D-erythritol + Diphosphate (R05633, EC 2.7.7.60). Catalysed by 2-C-methyl-D-erythritol 4-phosphate cytidylyltransferase: ispD (HXW73_13485).
Step 4: 4-(Cytidine 5'-diphospho)-2-C-methyl-D-erythritol <=> 2-Phospho-4-(cytidine 5'-diphospho)-2-C-methyl-D-erythritol. 4-(Cytidine 5'-diphospho)-2-C-methyl-D-erythritol + ATP <=> 2-Phospho-4-(cytidine 5'-diphospho)-2-C-methyl-D-erythritol + ADP (R05634, EC 2.7.1.148). Catalysed by 4-diphosphocytidyl-2-C-methyl-D-erythritol kinase: ispE (HXW73_11630).
Step 5: 2-Phospho-4-(cytidine 5'-diphospho)-2-C-methyl-D-erythritol <=> 2-C-Methyl-D-erythritol 2,4-cyclodiphosphate. 2-Phospho-4-(cytidine 5'-diphospho)-2-C-methyl-D-erythritol <=> 2-C-Methyl-D-erythritol 2,4-cyclodiphosphate + CMP (R05637, EC 4.6.1.12). Catalysed by 2-C-methyl-D-erythritol 2,4-cyclodiphosphate synthase: ispF (HXW73_13480).
